One subsystem of Burkholderia pseudomallei K96243 SEED model (ModelSEED/ProjectNotebooks), a genome-scale metabolic model of Burkholderia pseudomallei K96243: 4 reactions and 6 genes.

1. 4-Carboxymuconolactone carboxy-lyase, EC 4.1.1.44
   H+ + 4-Carboxymuconolactone → CO2 + 3-oxoadipate-enol-lactone  (cytosol)
   Genes: (peg.702) or (peg.878)

2. Protocatechuate:oxygen 3,4-oxidoreductase (decyclizing), EC 1.13.11.3
   O2 + Protocatechuate → 2 H+ + 3-Carboxy-cis,cis-muconate  (cytosol)
   Genes: peg.1284

3. 2-Carboxy-2,5-dihydro-5-oxofuran-2-acetate lyase (decyclizing), EC 5.5.1.2
   4-Carboxymuconolactone ⇌ H+ + 3-Carboxy-cis,cis-muconate  (cytosol)
   Genes: peg.700

4. Succinyl-CoA:acetyl-CoA C-acyltransferase, EC 2.3.1.16
   Acetyl-CoA + Succinyl-CoA ⇌ CoA + 3-Oxoadipyl-CoA  (cytosol)
   Genes: (peg.5684) or (peg.650)

Genes: peg.702, peg.878, peg.1284, peg.700, peg.5684, peg.650

Subsystem: Protocatechuate branch of beta-ketoadipate pathway